P2_C4 (Mvgnu/glyclact): Carbohydrates and related molecules
Organism: an organism or community that the file does not name
8 reactions and 6 genes.
The model file names no subsystems; reactions are grouped by the subsystem or pathway that their identifiers have in BiGG, VMH, KEGG or MetaCyc, so a group may be only a fragment of its pathway.

reaction | equation | compartment | EC | gene rule | PMID
ARABRr: Arabinose reductase | L-Arabinose + H+ + Nicotinamide adenine dinucleotide phosphate - reduced <-> L Arabinitol + Nicotinamide adenine dinucleotide phosphate | cytosol | 1.1.1.2, 1.1.1.21 | FAMNLECB_03777 | -
BG_CELLB: Beta glucosidase  cellobiose | Cellobiose + H2O -> 2 D-Glucose | extracellular space | 3.2.1.21, 3.2.1.74 | FAMNLECB_02264 or FAMNLECB_03210 | -
BG_MADG: Beta glucosidase  methyl alpha D glucoside | H2O + Alpha Methyl D glucoside -> D-Glucose + Methanol | extracellular space | 3.2.1.21 | FAMNLECB_02264 | -
BG_MBDG: Beta glucosidase | H2O + Beta Methylglucoside -> D-Glucose + Methanol | extracellular space | 3.2.1.21 | FAMNLECB_02264 | -
FORAMD | Formamide + H2O -> Formate + Ammonium | cytosol | 3.5.1.49 | FAMNLECB_00048 | -
INSCR: Inositol catabolic reactions  lumped | 2-Inosose + ATP -> ADP + Dihydroxyacetone phosphate + 2 H+ + Malonate semialdehyde | cytosol | - | FAMNLECB_00579 | -
MCA: Methyl cis aconitase | 2-Methylcitrate <-> Methylisocitrate | cytosol | - | - | -
S6PG: Salicin 6 phosphate glucohydrolase | H2O + Salicin 6-phosphate -> 2 Hydroxymethyl phenol + D-Glucose 6-phosphate | cytosol | 3.2.1.86 | FAMNLECB_03674 | -

Genes: FAMNLECB_03777, FAMNLECB_02264, FAMNLECB_03210, FAMNLECB_00048, FAMNLECB_00579, FAMNLECB_03674